Transport in an organism or community that the file does not name
Subsystem of 1496.2547.PATRIC.KEGGprot.bhi (csbl/cdifficile_diet_interactions), a genome-scale metabolic model of an organism or community that the file does not name. It holds 38 reactions.
The model file names no subsystems; reactions are grouped by the subsystem or pathway that their identifiers have in BiGG, VMH, KEGG or MetaCyc, so a group may be only a fragment of its pathway.

1. Cotransport of L-leucine and H+
   2 H+ [extracellular] + 2 L-Leucine [extracellular] ⇌ 2 L-Leucine [cytosol] + 2 H+ [cytosol]

2. Chloride/Proton Antiport
   2 Cl- [extracellular] + H+ [extracellular] ⇌ H+ [cytosol] + 2 Cl- [cytosol]

3. Riboflavin permease
   Riboflavin [extracellular] ⇌ Riboflavin [cytosol]

4. Cotransport of L-phenylalanine and H+
   2 L-Phenylalanine [extracellular] + 2 H+ [extracellular] ⇌ 2 L-Phenylalanine [cytosol] + 2 H+ [cytosol]

5. Trans-Rxnbwi-115362.Ce.Maizeexp.Val_Val
   L-Valine [extracellular] ⇌ L-Valine [cytosol]

6. Cotransport of L-histidine and H+
   2 L-Histidine [extracellular] + 2 H+ [extracellular] ⇌ 2 H+ [cytosol] + 2 L-Histidine [cytosol]

7. RXN0-5267.cp
   4 H+ [extracellular] ⇌ 4 H+ [cytosol]

8. Hypoxanthine transport via diffusion (extracellular to periplasm)
   HYXN [extracellular] ⇌ HYXN [cytosol]

9. Folate Transport (Plasma Membrane)
   Folate [extracellular] ⇌ Folate [cytosol]

10. sodium proton antiporter (H:NA is 1.5)
   3 H+ [extracellular] + 2 Na+ [extracellular] ⇌ 3 H+ [cytosol] + 2 Na+ [cytosol]

11. Trithionate Reductase
   Trithionate [extracellular] + Menaquinol 8 [extracellular] ⇌ Menaquinone 8 [cytosol] + Sulfite [cytosol] + H2S2O3 [cytosol]

12. L-tyrosine transport via diffusion (extracellular to periplasm)
   L-Tyrosine [extracellular] ⇌ L-Tyrosine [cytosol]

13. -
   L-Glutamate [extracellular] + L-Proline [extracellular] ⇌ L-Glutamate [cytosol] + L-Proline [cytosol]

14. Aspartate-glutamate transporter
   L-Glutamate [extracellular] + L-Aspartate [extracellular] ⇌ L-Glutamate [cytosol] + L-Aspartate [cytosol]

15. Nitrite reductase (Menaquinol-8)
   Nitrite [extracellular] + H+ [extracellular] + 3 Menaquinol 8 [extracellular] → 2 H2O [cytosol] + NH3 [cytosol] + 3 Menaquinone 8 [cytosol]

16. Pyridoxine active transporter
   H2O [cytosol] + ATP [cytosol] + Pyridoxol [extracellular] → ADP [cytosol] + Phosphate [cytosol] + H+ [cytosol] + Pyridoxol [cytosol]

17. D-Glucose 6-phosphate transport via proton symport
   D-glucose-6-phosphate [extracellular] + H+ [extracellular] ⇌ H+ [cytosol] + D-glucose-6-phosphate [cytosol]

18. Glucose-6-phosphate transport via phosphate antiport (periplasm)
   2 Phosphate [extracellular] + D-glucose-6-phosphate [extracellular] ⇌ 2 Phosphate [cytosol] + D-glucose-6-phosphate [cytosol]

19. cobalt (Co+2) transport via diffusion (extracellular to periplasm)
   Co2+ [extracellular] ⇌ Co2+ [cytosol]

20. Nicotinamide Transport
   Nicotinamide [extracellular] ⇌ Nicotinamide [cytosol]

21. L-lysine transport via diffusion (extracellular to periplasm)
   L-Lysine [extracellular] ⇌ L-Lysine [cytosol]

22. magnesium transport in/out via permease (no H+), EC 1.A.35.-.-
   Mg [extracellular] ⇌ Mg [cytosol]

23. tryptophan uptake
   L-Tryptophan [extracellular] ⇌ L-Tryptophan [cytosol]

24. sucrose transport transport via diffusion (extracellular to periplasm)
   Sucrose [extracellular] ⇌ Sucrose [cytosol]

25. TRANS-RXN0-240.cp
   BIOT [extracellular] ⇌ BIOT [cytosol]

26. manganese transport in via permease (no H+)
   Mn2+ [extracellular] ⇌ Mn2+ [cytosol]

27. L-isoleucine transport via diffusion (extracellular to periplasm)
   L-Isoleucine [extracellular] ⇌ L-Isoleucine [cytosol]

28. L-arginine transport via diffusion (extracellular to periplasm)
   L-Arginine [extracellular] ⇌ L-Arginine [cytosol]

29. sodium independent glutamine/arginine exchange
   L-Arginine [extracellular] + L-Glutamine [extracellular] ⇌ L-Arginine [cytosol] + L-Glutamine [cytosol]

30. Cotransport of L-methionine and H+
   2 L-Methionine [extracellular] + 2 H+ [extracellular] ⇌ 2 L-Methionine [cytosol] + 2 H+ [cytosol]

31. calcium (Ca+2) transport via diffusion (extracellular to periplasm)
   Ca2+ [extracellular] ⇌ Ca2+ [cytosol]

32. cytosine transport via diffusion (extracellular to periplasm)
   Cytosine [extracellular] ⇌ Cytosine [cytosol]

33. Trans-Rxnbwi-115637.Ce.Maizeexp.Asn_Asn
   H+ [extracellular] + L-Asparagine [extracellular] ⇌ H+ [cytosol] + L-Asparagine [cytosol]

34. Cotransport of L-alanine and H+
   2 L-Alanine [extracellular] + 2 H+ [extracellular] ⇌ 2 L-Alanine [cytosol] + 2 H+ [cytosol]

35. Cotransport of L-serine and H+
   2 L-Serine [extracellular] + 2 H+ [extracellular] ⇌ 2 L-Serine [cytosol] + 2 H+ [cytosol]

36. L-threonine  via sodium symport (periplasm)
   L-Threonine [extracellular] + Na+ [extracellular] ⇌ L-Threonine [cytosol] + Na+ [cytosol]

37. Cotransport of L-cysteine and H+
   2 H+ [extracellular] + 2 L-Cysteine [extracellular] ⇌ 2 H+ [cytosol] + 2 L-Cysteine [cytosol]

38. Cotransport of L-glycine and H+
   2 Glycine [extracellular] + 2 H+ [extracellular] ⇌ 2 Glycine [cytosol] + 2 H+ [cytosol]